AGORA2 Salmonella enterica subsp enterica serovar Agona str 56 O 08: Unassigned
Organism: Salmonella enterica subsp enterica serovar Agona str 56 O 08
6 reactions and 15 genes.

- H+ + Oxaloacetate → CO2 + Pyruvate in the cytosol. Oxaloacetate Decarboxylase (EC 1.1.1.38, 1.1.1.40, 4.1.1.-, 4.1.1.3), encoded by (SA56_RS08045 or SA56_RS16415 or SA56_RS11525) or SA56_RS05430.
- ATP + H+ + Propionate → Propinol adenylate + Diphosphate in the cytosol. Propanoate:CoA ligase (AMP-forming) irreversible, encoded by SA56_RS24655 or WP_000083877.1.
- Propinol adenylate + CoA ⇌ AMP + H+ + Propanoyl-CoA in the cytosol. Propinol Adenylate:Coa Ligase (AMP-Forming) Ec:6.2.1.17 Ec:6.2.1.1, encoded by SA56_RS24655 or WP_000083877.1.
- ATP + D-glycerate → 3-Phospho-D-glycerate + ADP + H+ in the cytosol. ATP:(R)-Glycerate 3-Phosphotransferase Ec:2.7.1.31, encoded by (SA56_RS14495 or WP_000706331.1 or WP_000706487.1 or SA56_RS10365 or WP_000706369.1 or SA56_RS08995) or (SA56_RS14220 or SA56_RS11940).
- Isocitrate + NADP+ ⇌ oxalatosuccinate(3-) + H+ + NADPH in the cytosol. Isocitrate:NADP+ Oxidoreductase (Decarboxylating) Ec:1.1.1.42, encoded by SA56_RS20390.
- oxalatosuccinate(3-) + H+ → 2-Oxoglutarate + CO2 in the cytosol. Oxalosuccinate:NADP+ Oxidoreductase (Decarboxylating) Ec:1.1.1.42, encoded by SA56_RS20390.